stearate biosynthesis III (fungi) in Brevundimonas naejangsanensis
Subsystem of Brevundimonas-naejangsanensis (paromita98/RECONSTRUCTION-OF-GENOME-SCALE-METABOLIC-MODEL), a genome-scale metabolic model of Brevundimonas naejangsanensis. It holds 42 reactions and 9 genes.

reaction | equation | compartment | EC | gene rule | PMID
rxn00943_c0: Palmitoyl-CoA hydrolase | H2O + Palmitoyl-CoA -> H+ + CoA + Palmitate | cytosol | 3.1.2.2 | - | -
rxn05322_c0: Butyryl-[acyl-carrier protein]:malonyl-CoA C-acyltransferase(decarboxylating, oxoacyl- and enoyl-reducing) | H+ + NADH + But-2-enoyl-[acyl-carrier protein] -> NAD + Butyryl-ACP | cytosol | 2.3.1.86 | NZ_CP032707_1_1225646_1224900 or NZ_CP032707_1_187914_189416 or NZ_CP032707_1_2546047_2547633 | -
rxn05346_c0: butyryl-[acyl-carrier protein]:malonyl-[acyl-carrier-protein] C-acyltransferase (decarboxylating) | H+ + Butyryl-ACP + Malonyl-acyl-carrierprotein- -> CO2 + 3-Oxohexanoyl-[acp] + ACP | cytosol | 2.3.1.179, 2.3.1.41 | NZ_CP032707_1_187914_189416 or NZ_CP032707_1_2507340_2506090 or NZ_CP032707_1_2546047_2547633 or NZ_CP032707_1_2792809_2791844 or NZ_CP032707_1_32510_31239 or NZ_CP032707_1_981574_982797 | -
rxn05337_c0: (3R)-3-Hydroxyhexanoyl-[acyl-carrier-protein]:NADP+ oxidoreductase | NADP + D-3-Hydroxyhexanoyl-[acp] <-> H+ + NADPH + 3-Oxohexanoyl-[acp] | cytosol | 2.3.1.86 | NZ_CP032707_1_187914_189416 or NZ_CP032707_1_2546047_2547633 or NZ_CP032707_1_33795_33058 | -
rxn05349_c0: acetyl-CoA:[acyl-carrier-protein] S-acetyltransferase | Acetyl-CoA + ACP <-> CoA + Acetyl-ACP | cytosol | 2.3.1.180 | NZ_CP032707_1_187914_189416 or NZ_CP032707_1_2546047_2547633 or NZ_CP032707_1_2792809_2791844 | -
rxn05347_c0: Acyl-[acyl-carrier-protein]:malonyl-[acyl-carrier-protein] C-acyltransferase (decarboxylating) | H+ + Malonyl-acyl-carrierprotein- + Acetyl-ACP -> CO2 + Acetoacetyl-ACP + ACP | cytosol | 2.3.1.179, 2.3.1.41 | NZ_CP032707_1_187914_189416 or NZ_CP032707_1_2507340_2506090 or NZ_CP032707_1_2546047_2547633 or NZ_CP032707_1_2792809_2791844 or NZ_CP032707_1_32510_31239 or NZ_CP032707_1_981574_982797 | -
rxn05339_c0: (3R)-3-Hydroxybutanoyl-[acyl-carrier protein]:NADP+ oxidoreductase | NADP + (R)-3-Hydroxybutanoyl-[acyl-carrier protein] <-> H+ + NADPH + Acetoacetyl-ACP | cytosol | 2.3.1.86 | NZ_CP032707_1_187914_189416 or NZ_CP032707_1_2546047_2547633 or NZ_CP032707_1_33795_33058 | -
rxn05465_c0: Malonyl-CoA:[acyl-carrier-protein] S-malonyltransferase | Malonyl-CoA + ACP -> CoA + Malonyl-acyl-carrierprotein- | cytosol | 2.3.1.86 | NZ_CP032707_1_187914_189416 or NZ_CP032707_1_2546047_2547633 | -
rxn05343_c0: Octanoyl-[acyl-carrier protein]:malonyl-[acyl-carrier-protein] C-acyltransferase (decarboxylating) | H+ + Octanoyl-ACP + Malonyl-acyl-carrierprotein- -> CO2 + 3-oxodecanoyl-acp + ACP | cytosol | 2.3.1.179, 2.3.1.41 | NZ_CP032707_1_187914_189416 or NZ_CP032707_1_2507340_2506090 or NZ_CP032707_1_2546047_2547633 or NZ_CP032707_1_2792809_2791844 or NZ_CP032707_1_32510_31239 or NZ_CP032707_1_981574_982797 | -
rxn05338_c0: (3R)-3-Hydroxydecanoyl-[acyl-carrier-protein]:NADP+ oxidoreductase | H+ + NADPH + 3-oxodecanoyl-acp -> NADP + (R)-3-Hydroxydecanoyl-[acyl-carrier protein] | cytosol | 2.3.1.86 | NZ_CP032707_1_187914_189416 or NZ_CP032707_1_2546047_2547633 or NZ_CP032707_1_33795_33058 | -
rxn05333_c0: (3R)-3-Hydroxybutanoyl-[acyl-carrier-protein] hydro-lyase | (R)-3-Hydroxydecanoyl-[acyl-carrier protein] <-> H2O + (2E)-Decenoyl-[acp] | cytosol | 2.3.1.86 | NZ_CP032707_1_187914_189416 or NZ_CP032707_1_2546047_2547633 or NZ_CP032707_1_980989_981471 | -
rxn05327_c0: Decanoyl-[acyl-carrier protein]:malonyl-CoA C-acyltransferase(decarboxylating, oxoacyl- and enoyl-reducing) | H+ + NADH + (2E)-Decenoyl-[acp] -> NAD + Decanoyl-ACP | cytosol | 2.3.1.86 | NZ_CP032707_1_1225646_1224900 or NZ_CP032707_1_187914_189416 or NZ_CP032707_1_2546047_2547633 | -
rxn05348_c0: Decanoyl-[acyl-carrier protein]:malonyl-[acyl-carrier-protein] C-acyltransferase (decarboxylating) | H+ + Decanoyl-ACP + Malonyl-acyl-carrierprotein- -> CO2 + 3-oxododecanoyl-acp + ACP | cytosol | 2.3.1.179, 2.3.1.41 | NZ_CP032707_1_187914_189416 or NZ_CP032707_1_2507340_2506090 or NZ_CP032707_1_2546047_2547633 or NZ_CP032707_1_2792809_2791844 or NZ_CP032707_1_32510_31239 or NZ_CP032707_1_981574_982797 | -
rxn05340_c0: (3R)-3-Hydroxydodecanoyl-[acyl-carrier-protein]:NADP+ oxidoreductase | NADP + D-3-Hydroxydodecanoyl-[acp] <-> H+ + NADPH + 3-oxododecanoyl-acp | cytosol | 2.3.1.86 | NZ_CP032707_1_187914_189416 or NZ_CP032707_1_2546047_2547633 or NZ_CP032707_1_33795_33058 | -
rxn05344_c0: Tetradecanoyl-[acyl-carrier protein]:malonyl-[acyl-carrier-protein] C-acyltransferase (decarboxylating) | H+ + Myristoyl-ACP + Malonyl-acyl-carrierprotein- -> CO2 + 3-oxohexadecanoyl-acp + ACP | cytosol | 2.3.1.179, 2.3.1.41 | NZ_CP032707_1_187914_189416 or NZ_CP032707_1_2507340_2506090 or NZ_CP032707_1_2546047_2547633 or NZ_CP032707_1_2792809_2791844 or NZ_CP032707_1_32510_31239 or NZ_CP032707_1_981574_982797 | -
rxn05336_c0: (3R)-3-Hydroxypalmitoyl-[acyl-carrier-protein]:NADP+ oxidoreductase | NADP + R-3-hydroxypalmitoyl-acyl-carrierprotein- <-> H+ + NADPH + 3-oxohexadecanoyl-acp | cytosol | 2.3.1.86 | NZ_CP032707_1_187914_189416 or NZ_CP032707_1_2546047_2547633 or NZ_CP032707_1_33795_33058 | -
rxn05345_c0: dodecanoyl-[acyl-carrier-protein]:malonyl-[acyl-carrier-protein] C-acyltransferase (decarboxylating) | H+ + Dodecanoyl-ACP + Malonyl-acyl-carrierprotein- -> CO2 + 3-oxotetradecanoyl-acp + ACP | cytosol | 2.3.1.179, 2.3.1.41 | NZ_CP032707_1_187914_189416 or NZ_CP032707_1_2507340_2506090 or NZ_CP032707_1_2546047_2547633 or NZ_CP032707_1_2792809_2791844 or NZ_CP032707_1_32510_31239 or NZ_CP032707_1_981574_982797 | -
rxn05342_c0: (3R)-3-Hydroxytetradecanoyl-[acyl-carrier-protein]:NADP+ oxidoreductase | NADP + HMA <-> H+ + NADPH + 3-oxotetradecanoyl-acp | cytosol | 2.3.1.86 | NZ_CP032707_1_187914_189416 or NZ_CP032707_1_2546047_2547633 or NZ_CP032707_1_33795_33058 | -
rxn05350_c0: hexanoyl-[acyl-carrier protein]:malonyl-[acyl-carrier-protein] C-acyltransferase (decarboxylating) | H+ + Hexanoyl-ACP + Malonyl-acyl-carrierprotein- -> CO2 + 3-oxooctanoyl-acp + ACP | cytosol | 2.3.1.179, 2.3.1.41 | NZ_CP032707_1_187914_189416 or NZ_CP032707_1_2507340_2506090 or NZ_CP032707_1_2546047_2547633 or NZ_CP032707_1_2792809_2791844 or NZ_CP032707_1_32510_31239 or NZ_CP032707_1_981574_982797 | -
rxn05341_c0: (3R)-3-Hydroxyoctanoyl-[acyl-carrier-protein]:NADP+ oxidoreductase | NADP + (R)-3-Hydroxyoctanoyl-[acyl-carrier protein] <-> H+ + NADPH + 3-oxooctanoyl-acp | cytosol | 2.3.1.86 | NZ_CP032707_1_187914_189416 or NZ_CP032707_1_2546047_2547633 or NZ_CP032707_1_33795_33058 | -
rxn05324_c0: Dodecanoyl-[acyl-carrier protein]:malonyl-CoA C-acyltransferase(decarboxylating, oxoacyl- and enoyl-reducing) | H+ + NADH + (2E)-Dodecenoyl-[acp] -> NAD + Dodecanoyl-ACP | cytosol | 2.3.1.86 | NZ_CP032707_1_1225646_1224900 or NZ_CP032707_1_187914_189416 or NZ_CP032707_1_2546047_2547633 | -
rxn05330_c0: (3R)-3-Hydroxybutanoyl-[acyl-carrier-protein] hydro-lyase | D-3-Hydroxyhexanoyl-[acp] <-> H2O + (2E)-Hexenoyl-[acp] | cytosol | 2.3.1.86 | NZ_CP032707_1_187914_189416 or NZ_CP032707_1_2546047_2547633 or NZ_CP032707_1_980989_981471 | -
rxn05326_c0: Hexanoyl-[acyl-carrier protein]:malonyl-CoA C-acyltransferase(decarboxylating, oxoacyl- and enoyl-reducing) | H+ + NADH + (2E)-Hexenoyl-[acp] -> NAD + Hexanoyl-ACP | cytosol | 2.3.1.86 | NZ_CP032707_1_1225646_1224900 or NZ_CP032707_1_187914_189416 or NZ_CP032707_1_2546047_2547633 | -
rxn05332_c0: (3R)-3-Hydroxypalmitoyl-[acyl-carrier-protein] hydro-lyase | R-3-hydroxypalmitoyl-acyl-carrierprotein- <-> H2O + (2E)-Hexadecenoyl-[acp] | cytosol | 2.3.1.86 | NZ_CP032707_1_187914_189416 or NZ_CP032707_1_2546047_2547633 or NZ_CP032707_1_980989_981471 | -
rxn05328_c0: Hexadecanoyl-[acyl-carrier protein]:malonyl-CoA C-acyltransferase(decarboxylating, oxoacyl- and enoyl-reducing) | H+ + NADH + (2E)-Hexadecenoyl-[acp] -> NAD + hexadecanoyl-acp | cytosol | 2.3.1.86 | NZ_CP032707_1_1225646_1224900 or NZ_CP032707_1_187914_189416 or NZ_CP032707_1_2546047_2547633 | -
rxn05334_c0: (3R)-3-Hydroxybutanoyl-[acyl-carrier-protein] hydro-lyase | (R)-3-Hydroxyoctanoyl-[acyl-carrier protein] -> H2O + (2E)-Octenoyl-[acp] | cytosol | 2.3.1.86 | NZ_CP032707_1_187914_189416 or NZ_CP032707_1_2546047_2547633 or NZ_CP032707_1_980989_981471 | -
rxn05325_c0: Octanoyl-[acyl-carrier protein]:malonyl-CoA C-acyltransferase(decarboxylating, oxoacyl- and enoyl-reducing) | H+ + NADH + (2E)-Octenoyl-[acp] -> NAD + Octanoyl-ACP | cytosol | 2.3.1.86 | NZ_CP032707_1_1225646_1224900 or NZ_CP032707_1_187914_189416 or NZ_CP032707_1_2546047_2547633 | -
rxn05335_c0: (3R)-3-Hydroxypalmitoyl-[acyl-carrier-protein] hydro-lyase | HMA <-> H2O + (2E)-Tetradecenoyl-[acp] | cytosol | 2.3.1.86 | NZ_CP032707_1_187914_189416 or NZ_CP032707_1_2546047_2547633 or NZ_CP032707_1_980989_981471 | -
rxn05323_c0: Tetradecanoyl-[acyl-carrier protein]:malonyl-CoA C-acyltransferase(decarboxylating, oxoacyl- and enoyl-reducing) | H+ + NADH + (2E)-Tetradecenoyl-[acp] -> NAD + Myristoyl-ACP | cytosol | 2.3.1.86 | NZ_CP032707_1_1225646_1224900 or NZ_CP032707_1_187914_189416 or NZ_CP032707_1_2546047_2547633 | -
rxn08439_c0: decanoyl-CoA hydrolase | H2O + Decanoyl-CoA -> H+ + CoA + Decanoate | cytosol | 3.1.2.2 | - | -
rxn08440_c0: lauroyl-CoA hydrolase | H2O + Lauroyl-CoA -> H+ + CoA + ddca | cytosol | 3.1.2.2 | - | -
rxn08441_c0: myristoyl-CoA hydrolase | H2O + Myristoyl-CoA -> H+ + CoA + Myristic acid | cytosol | 3.1.2.2 | - | -
rxn08444_c0: Stearoyl-CoA hydrolase | H2O + strcoa -> H+ + CoA + ocdca | cytosol | 3.1.2.2 | - | -
rxn11710_c0: Icosanoyl-CoA hydrolase | H2O + Icosanoyl-CoA -> 2 H+ + CoA + Arachidic acid | cytosol | 3.1.2.2 | - | -
rxn11711_c0: Oleoyl-CoA hydrolase | H2O + Oleoyl-CoA -> H+ + CoA + Oleate | cytosol | 3.1.2.2 | - | -
rxn11712_c0: Linoleoyl-CoA hydrolase | H2O + Linoleoyl-CoA -> 2 H+ + CoA + Linoleate | cytosol | 3.1.2.2 | - | -
rxn11713_c0: rxn11713 | H2O + alpha-Linolenoyl-CoA -> 2 H+ + CoA + Linolenate | cytosol | 3.1.2.2 | - | -
rxn11714_c0: rxn11714 | H2O + (5Z,8Z,11Z,14Z,17Z)-Icosapentaenoyl-CoA -> 2 H+ + CoA + Eicosapentaenoic acid | cytosol | 3.1.2.2 | - | -
rxn11715_c0: rxn11715 | H2O + (4Z,7Z,10Z,13Z,16Z,19Z)-Docosahexaenoyl-CoA -> 2 H+ + CoA + Docosahexaenoic acid | cytosol | 3.1.2.2 | - | -
rxn11716_c0: rxn11716 | H2O + gamma-Linolenoyl-CoA -> 2 H+ + CoA + Gamolenic acid | cytosol | 3.1.2.2 | - | -
rxn11717_c0: rxn11717 | H2O + 8,11,14-Icosatrienoyl-CoA -> 2 H+ + CoA + 8,11,14-Icosatrienoate | cytosol | 3.1.2.2 | - | -
rxn11718_c0: rxn11718 | H2O + Arachidonyl-CoA -> 2 H+ + CoA + Arachidonate | cytosol | 3.1.2.2 | - | -